Model Exported from COBRA Toolbox (hongzhonglu/yeast_GEM_multi_omics_analysis): Nicotinate and nicotinamide metabolism
Organism: Saccharomyces cerevisiae S288C
15 reactions and 13 genes.

1. 5'-nucleotidase (CMP) (r_0076)
   CMP + H2O => cytidine + phosphate  (cytoplasm)
   Genes: PHM8 or SDT1

2. 5'-nucleotidase (UMP) (r_0078)
   H2O + UMP => phosphate + uridine  (cytoplasm)
   Genes: PHM8 or SDT1

3. NAD kinase (r_0765)
   ATP + NAD => ADP + H+ + NADP(+)  (cytoplasm)
   Genes: YEF1 or UTR1

4. NAD kinase (r_0766)
   ATP + NAD => ADP + H+ + NADP(+)  (cytoplasm)
   Genes: YEF1 or UTR1 or POS5

5. NADH kinase (r_0771)
   ATP + NADH => ADP + H+ + NADPH  (cytoplasm)
   Genes: YEF1 or UTR1

6. NADH kinase mitochondrial (r_0772)
   ATP + NADH => ADP + H+ + NADPH  (cytoplasm)
   Genes: YEF1 or UTR1 or POS5

7. NAPRtase (r_0775)
   ATP + H+ + nicotinate + PRPP => ADP + diphosphate + nicotinic acid D-ribonucleotide + phosphate  (cytoplasm)
   Genes: NPT1

8. nicotinate-nucleotide diphosphorylase (carboxylating) (r_0786)
   2 H+ + PRPP + quinolinate => CO2 + diphosphate + nicotinic acid D-ribonucleotide  (cytoplasm)
   Genes: BNA6

9. nicotinate-nucleotide adenylyltransferase (r_0785)
   ATP + H+ + nicotinic acid D-ribonucleotide => deamido-NAD(+) + diphosphate  (cytoplasm)
   Genes: NMA2 or NMA1

10. NAD synthase (r_0768)
   ATP + deamido-NAD(+) + H2O + L-glutamine => AMP + diphosphate + H+ + L-glutamate + NAD  (cytoplasm)
   Genes: QNS1

11. nicotinate-nucleotide diphosphorylase (carboxylating) (r_0787)
   2 H+ + PRPP + quinolinate => CO2 + diphosphate + nicotinic acid D-ribonucleotide  (cytoplasm)
   Genes: BNA6

12. purine-nucleoside phosphorylase (r_0943)
   nicotinamide riboside + phosphate => alpha-D-ribose 1-phosphate(2-) + H+ + nicotinamide  (cytoplasm)
   Genes: PNP1

13. nicotinamidase (r_0781)
   H2O + nicotinamide => ammonium + nicotinate  (cytoplasm)
   Genes: PNC1

14. NAPRtase (r_0774)
   ATP + H+ + nicotinate + PRPP => ADP + diphosphate + nicotinic acid D-ribonucleotide + phosphate  (cytoplasm)
   Genes: NPT1

15. nicotinamide N-methyltransferase (r_0782)
   nicotinamide + S-adenosyl-L-methionine => 1-methylnicotinamide + S-adenosyl-L-homocysteine  (cytoplasm)
   Genes: NNT1